Pathway: Metabolic pathways - Brevundimonas sp. LM2 (part 6 of 8)
KEGG pathway brl01100
Organism: Brevundimonas sp. LM2 (Prokaryotes > Bacteria > Alphaproteobacteria > Brevundimonas)
The steps and any description are KEGG's general ones. This genome's genes are matched to them by orthology.

## Further reactions
Ubiquinone + NADH + H+ => Ubiquinol + NAD+. Ubiquinone + NADH + H+ + 4 H+ <=> Ubiquinol + NAD+ + 4 H+ (R11945, EC 7.1.1.2). Catalysed by NADH-quinone oxidoreductase subunit A: BZG35_10145; NADH-quinone oxidoreductase subunit B: BZG35_10140; NADH-quinone oxidoreductase subunit C: BZG35_10135; NADH-quinone oxidoreductase subunit D: BZG35_10130; NADH-quinone oxidoreductase subunit E: BZG35_10120; NADH-quinone oxidoreductase subunit F: BZG35_10110; NADH-quinone oxidoreductase subunit G: BZG35_10095; NADH-quinone oxidoreductase subunit H: BZG35_10090; NADH-quinone oxidoreductase subunit I: BZG35_10080; NADH-quinone oxidoreductase subunit J: BZG35_10075; NADH-quinone oxidoreductase subunit K: BZG35_10070; NADH-quinone oxidoreductase subunit L: BZG35_10065; NADH-quinone oxidoreductase subunit M: BZG35_10060; NADH-quinone oxidoreductase subunit N: BZG35_10055.
D-Ribose 5-phosphate <=> 5-Phospho-alpha-D-ribose 1-diphosphate. ATP + D-Ribose 5-phosphate <=> AMP + 5-Phospho-alpha-D-ribose 1-diphosphate (R01049, EC 2.7.6.1). Catalysed by ribose-phosphate pyrophosphokinase: BZG35_06570.
2-Oxoadipate <=> Glutaryl-CoA. 2-Oxoadipate + CoA + NAD+ <=> Glutaryl-CoA + CO2 + NADH + H+ (R01933, EC 1.2.1.-). Catalysed by dihydrolipoyl dehydrogenase: BZG35_02435, BZG35_09885, BZG35_17475; 2-oxoglutarate dehydrogenase E2 component (dihydrolipoamide succinyltransferase): BZG35_02715.
Malonyl-[acyl-carrier protein] + Hexadecanoyl-[acp] <=> 3-Oxostearoyl-[acp]. Hexadecanoyl-[acp] + Malonyl-[acyl-carrier protein] <=> 3-Oxostearoyl-[acp] + Acyl-carrier protein + CO2 (R07762, EC 2.3.1.179, 2.3.1.41). Catalysed by 3-oxoacyl-[acyl-carrier-protein] synthase I: BZG35_02910; 3-oxoacyl-[acyl-carrier-protein] synthase II: BZG35_11710.
3-Oxostearoyl-[acp] <=> (3R)-3-Hydroxyoctadecanoyl-[acyl-carrier protein]. 3-Oxostearoyl-[acp] + NADPH + H+ <=> (3R)-3-Hydroxyoctadecanoyl-[acyl-carrier protein] + NADP+ (R07763, EC 1.1.1.100). Catalysed by 3-oxoacyl-[acyl-carrier protein] reductase: BZG35_02445, BZG35_09630, BZG35_11725.
(3R)-3-Hydroxyoctadecanoyl-[acyl-carrier protein] <=> (2E)-Octadecenoyl-[acp]. (3R)-3-Hydroxyoctadecanoyl-[acyl-carrier protein] <=> (2E)-Octadecenoyl-[acp] + H2O (R07764, EC 2.3.1.-, 4.2.1.-). Catalysed by 3-hydroxyacyl-[acyl-carrier-protein] dehydratase: BZG35_11245.
(2E)-Octadecenoyl-[acp] <=> Octadecanoyl-[acyl-carrier protein]. (2E)-Octadecenoyl-[acp] + NADH + H+ <=> Octadecanoyl-[acyl-carrier protein] + NAD+ (R07765, EC 1.3.1.9). Catalysed by enoyl-[acyl-carrier protein] reductase I: BZG35_02920.
Retinol <=> Retinal. Retinol + NAD+ <=> Retinal + NADH + H+ (R02124, EC 1.1.1.1). Catalysed by S-(hydroxymethyl)glutathione dehydrogenase / alcohol dehydrogenase: BZG35_04925.
Links beta-Carotene and Zeaxanthin. beta-Carotene + 4 Reduced ferredoxin + 2 H+ + 2 Oxygen <=> Zeaxanthin + 4 Oxidized ferredoxin + 2 H2O (R09747, EC 1.14.15.24). Catalysed by beta-carotene 3-hydroxylase: BZG35_08085.
Zeaxanthin <=> Adonixanthin. Zeaxanthin + 2 Reduced acceptor + 2 Oxygen <=> Adonixanthin + 2 Acceptor + 3 H2O (R07571, EC 1.14.99.64). Catalysed by beta-carotene/zeaxanthin 4-ketolase: BZG35_08080.
Adonixanthin <=> Astaxanthin. Adonixanthin + 2 Reduced acceptor + 2 Oxygen <=> Astaxanthin + 2 Acceptor + 3 H2O (R07573, EC 1.14.99.64). Catalysed by beta-carotene/zeaxanthin 4-ketolase: BZG35_08080.
CoA <=> Acyl-carrier protein. CoA + Apo-[acyl-carrier protein] <=> Adenosine 3',5'-bisphosphate + Acyl-carrier protein (R01625, EC 2.7.8.7). Catalysed by holo-[acyl-carrier protein] synthase: BZG35_09980.
Pantetheine 4'-phosphate <=> Dephospho-CoA. Dephospho-CoA + H2O <=> Pantetheine 4'-phosphate + AMP (R03036, EC 3.6.1.9). Catalysed by nucleoside triphosphate diphosphatase: BZG35_10915.
Acetoacetyl-CoA <=> Acetoacetate. Succinyl-CoA + Acetoacetate <=> Succinate + Acetoacetyl-CoA (R00410, EC 2.8.3.5). Catalysed by 3-oxoacid CoA-transferase subunit A: BZG35_12090; 3-oxoacid CoA-transferase subunit B: BZG35_12100.
Acetoacetyl-CoA <=> (S)-3-Hydroxybutanoyl-CoA. (S)-3-Hydroxybutanoyl-CoA + NADP+ <=> Acetoacetyl-CoA + NADPH + H+ (R01976, EC 1.1.1.157). Catalysed by 3-hydroxybutyryl-CoA dehydrogenase: BZG35_00355.
(S)-3-Hydroxybutanoyl-CoA <=> (R)-3-Hydroxybutanoyl-CoA (R03276, EC 5.1.2.3). Catalysed by 3-hydroxyacyl-CoA dehydrogenase / enoyl-CoA hydratase / 3-hydroxybutyryl-CoA epimerase: BZG35_03065.
(R)-3-Hydroxybutanoyl-CoA <=> Poly-beta-hydroxybutyrate. n (R)-3-Hydroxybutanoyl-CoA <=> Poly-beta-hydroxybutyrate + n CoA (R04254, EC 2.3.1.304). Catalysed by poly[(R)-3-hydroxyalkanoate] polymerase subunit PhaC: BZG35_10295.
Poly-beta-hydroxybutyrate <=> (R)-3-((R)-3-Hydroxybutanoyloxy)butanoate. Poly-beta-hydroxybutyrate + H2O <=> Poly[(R)-3-hydroxybutanoate]x + (R)-3-((R)-3-Hydroxybutanoyloxy)butanoate (R05118, EC 3.1.1.75). Catalysed by poly(3-hydroxybutyrate) depolymerase: BZG35_02805.
Episterol <=> 5,7,24(28)-Ergostatrienol. Episterol + 2 Ferrocytochrome b5 + Oxygen + 2 H+ <=> 5,7,24(28)-Ergostatrienol + 2 Ferricytochrome b5 + 2 H2O (R07505). Catalysed by Delta7-sterol 5-desaturase: BZG35_11195.
Propanoyl-CoA <=> Enzyme N6-(S-propyldihydrolipoyl)lysine. Propanoyl-CoA + Enzyme N6-(dihydrolipoyl)lysine <=> CoA + Enzyme N6-(S-propyldihydrolipoyl)lysine (R10998, EC 2.3.1.168). Catalysed by 2-oxoisovalerate dehydrogenase E2 component (dihydrolipoyl transacylase): BZG35_17490.
2,5-Dichloro-4-oxohex-2-enedioate <=> 2,5-Dichloro-carboxymethylenebut-2-en-4-olide. 2,5-Dichloro-carboxymethylenebut-2-en-4-olide + H2O <=> 2,5-Dichloro-4-oxohex-2-enedioate (R06835, EC 3.1.1.45). Catalysed by carboxymethylenebutenolidase: BZG35_01205.
L-Glutamate <=> L-Glutamine. L-Glutamine + H2O <=> L-Glutamate + Ammonia (R00256, EC 3.5.1.2, 6.3.5.5). Catalysed by carbamoyl-phosphate synthase large subunit: BZG35_14895; carbamoyl-phosphate synthase small subunit: BZG35_14865; phosphoribosylformylglycinamidine synthase subunit PurQ / glutaminase: BZG35_13845.
L-Glutamate <=> D-Glutamate (R00260, EC 5.1.1.3). Catalysed by glutamate racemase: BZG35_03320.
2-Oxoglutarate <=> L-Glutamate. 2 L-Glutamate + NADP+ <=> L-Glutamine + 2-Oxoglutarate + NADPH + H+ (R00114, EC 1.4.1.13). Catalysed by glutamate synthase (NADPH) large chain: BZG35_15715; glutamate synthase (NADPH) small chain: BZG35_15710.
L-Glutamate <=> (S)-1-Pyrroline-5-carboxylate. (S)-1-Pyrroline-5-carboxylate + NAD+ + 2 H2O <=> L-Glutamate + NADH + H+ (R00707, EC 1.2.1.88). Catalysed by RHH-type transcriptional regulator, proline utilization regulon repressor / proline dehydrogenase / delta 1-pyrroline-5-carboxylate dehydrogenase: BZG35_16050.
2-Oxoglutarate <=> L-Glutamate. L-Glutamate + NAD+ + H2O <=> 2-Oxoglutarate + Ammonia + NADH + H+ (R00243, EC 1.4.1.2). Catalysed by glutamate dehydrogenase: BZG35_01370.
(4R)-4-Hydroxy-2-oxoglutarate <=> L-erythro-4-Hydroxyglutamate. L-erythro-4-Hydroxyglutamate + 2-Oxoglutarate <=> (4R)-4-Hydroxy-2-oxoglutarate + L-Glutamate (R05052, EC 2.6.1.1). Catalysed by aspartate aminotransferase: BZG35_07960.
L-erythro-4-Hydroxyglutamate <=> L-1-Pyrroline-3-hydroxy-5-carboxylate. L-1-Pyrroline-3-hydroxy-5-carboxylate + NAD+ + 2 H2O <=> L-erythro-4-Hydroxyglutamate + NADH + H+ (R04444, EC 1.2.1.88). Catalysed by RHH-type transcriptional regulator, proline utilization regulon repressor / proline dehydrogenase / delta 1-pyrroline-5-carboxylate dehydrogenase: BZG35_16050.
L-erythro-4-Hydroxyglutamate <=> L-1-Pyrroline-3-hydroxy-5-carboxylate. L-1-Pyrroline-3-hydroxy-5-carboxylate + NADP+ + 2 H2O <=> L-erythro-4-Hydroxyglutamate + NADPH + H+ (R04445, EC 1.2.1.88). Catalysed by RHH-type transcriptional regulator, proline utilization regulon repressor / proline dehydrogenase / delta 1-pyrroline-5-carboxylate dehydrogenase: BZG35_16050.
L-erythro-4-Hydroxyglutamate <=> L-4-Hydroxyglutamate semialdehyde. L-erythro-4-Hydroxyglutamate + NADH + H+ <=> L-4-Hydroxyglutamate semialdehyde + NAD+ + H2O (R05051, EC 1.2.1.88). Catalysed by RHH-type transcriptional regulator, proline utilization regulon repressor / proline dehydrogenase / delta 1-pyrroline-5-carboxylate dehydrogenase: BZG35_16050.
(4R)-4-Hydroxy-2-oxoglutarate <=> L-erythro-4-Hydroxyglutamate. D-Aspartate + (4R)-4-Hydroxy-2-oxoglutarate <=> Oxaloacetate + L-erythro-4-Hydroxyglutamate (R05053, EC 2.6.1.21). Catalysed by D-alanine transaminase: BZG35_10940.
Glycine <=> L-2-Amino-3-oxobutanoic acid. Acetyl-CoA + Glycine <=> CoA + L-2-Amino-3-oxobutanoic acid (R00371, EC 2.3.1.29). Catalysed by glycine C-acetyltransferase: BZG35_06385.
Glycine <=> L-Threonine. L-Threonine <=> Glycine + Acetaldehyde (R00751, EC 4.1.2.48). Catalysed by threonine aldolase: BZG35_08160.
L-Threonine <=> L-2-Amino-3-oxobutanoic acid. L-Threonine + NAD+ <=> L-2-Amino-3-oxobutanoic acid + NADH + H+ (R01465, EC 1.1.1.103). Catalysed by threonine 3-dehydrogenase: BZG35_06395.
L-Aspartate <=> D-Aspartate (R00491, EC 5.1.1.13). Catalysed by aspartate racemase: BZG35_04570.
Acetate <=> Acetyl adenylate. ATP + Acetate <=> Diphosphate + Acetyl adenylate (R00316, EC 6.2.1.1). Catalysed by acetyl-CoA synthetase: BZG35_16245.
Acetyl adenylate <=> Acetyl-CoA. Acetyl adenylate + CoA <=> AMP + Acetyl-CoA (R00236, EC 6.2.1.1). Catalysed by acetyl-CoA synthetase: BZG35_16245.
Acetaldehyde <=> Phosphonoacetaldehyde. Phosphonoacetaldehyde + H2O <=> Acetaldehyde + Orthophosphate (R00747, EC 3.11.1.1). Catalysed by phosphonoacetaldehyde hydrolase: BZG35_09135.
alpha-D-Ribose 1,2-cyclic phosphate 5-phosphate <=> D-Ribose 1,5-bisphosphate. alpha-D-Ribose 1,2-cyclic phosphate 5-phosphate + H2O <=> D-Ribose 1,5-bisphosphate (R10205, EC 3.1.4.55). Catalysed by phosphoribosyl 1,2-cyclic phosphate phosphodiesterase: BZG35_09875.
Pyruvate <=> Acetyl-CoA. Pyruvate + CoA + NAD+ <=> Acetyl-CoA + CO2 + NADH + H+ (R00209, EC 1.2.1.104). Catalysed by pyruvate dehydrogenase E1 component subunit alpha: BZG35_09910; pyruvate dehydrogenase E1 component subunit beta: BZG35_09905; dihydrolipoyl dehydrogenase: BZG35_02435, BZG35_09885, BZG35_17475; pyruvate dehydrogenase E2 component (dihydrolipoyllysine-residue acetyltransferase): BZG35_09895.
Pyruvate <=> L-Cysteine. L-Cysteine + H2O <=> Hydrogen sulfide + Pyruvate + Ammonia (R00782, EC 4.4.1.1, 4.4.1.13). Catalysed by cystathionine gamma-lyase: BZG35_12555; cysteine-S-conjugate beta-lyase: BZG35_10240.
L-Cystine <=> Thiocysteine. L-Cystine + H2O <=> Pyruvate + Ammonia + Thiocysteine (R02408, EC 4.4.1.1, 4.4.1.13). Catalysed by cystathionine gamma-lyase: BZG35_12555; cysteine-S-conjugate beta-lyase: BZG35_10240.
L-Cysteate <=> 3-Sulfopyruvate. L-Cysteate + 2-Oxoglutarate <=> 3-Sulfopyruvate + L-Glutamate (R02433, EC 2.6.1.1). Catalysed by aspartate aminotransferase: BZG35_07960.
L-Cysteate <=> Pyruvate. L-Cysteate + H2O <=> Pyruvate + HSO3- + Ammonia (R07634, EC 4.4.1.25). Catalysed by L-cysteate sulfo-lyase: BZG35_15890.
Pyruvate <=> D-Alanine. D-Alanine + 2-Oxoglutarate <=> Pyruvate + D-Glutamate (R01148, EC 2.6.1.21). Catalysed by D-alanine transaminase: BZG35_10940.
D-Alanine <=> D-Alanyl-D-alanine. ATP + 2 D-Alanine <=> ADP + Orthophosphate + D-Alanyl-D-alanine (R01150, EC 6.3.2.4). Catalysed by D-alanine-D-alanine ligase: BZG35_13655.
Pyruvate <=> D-Alanine. D-Amino acid + Pyruvate <=> 2-Oxo acid + D-Alanine (R01344, EC 2.6.1.21). Catalysed by D-alanine transaminase: BZG35_10940.
Pyruvate <=> Mercaptopyruvate. Mercaptopyruvate + Thioredoxin <=> Hydrogen sulfide + Pyruvate + Thioredoxin disulfide (R03105, EC 2.8.1.2). Catalysed by thiosulfate/3-mercaptopyruvate sulfurtransferase: BZG35_10225.
3-Sulfinylpyruvate <=> 3-Sulfino-L-alanine. 3-Sulfino-L-alanine + 2-Oxoglutarate <=> 3-Sulfinylpyruvate + L-Glutamate (R02619, EC 2.6.1.1). Catalysed by aspartate aminotransferase: BZG35_07960.
L-Cysteine + [Enzyme]-cysteine <=> [Enzyme]-S-sulfanylcysteine. [Enzyme]-cysteine + L-Cysteine <=> [Enzyme]-S-sulfanylcysteine + L-Alanine (R07460, EC 2.8.1.7). Catalysed by cysteine desulfurase: BZG35_08965.
Mercaptopyruvate <=> L-Cysteine. L-Cysteine + 2-Oxoglutarate <=> Mercaptopyruvate + Glutamate (R00896, EC 2.6.1.1). Catalysed by aspartate aminotransferase: BZG35_07960.
Phosphoenolpyruvate <=> Pyruvate. Nucleoside triphosphate + Pyruvate <=> NDP + Phosphoenolpyruvate (R02320, EC 2.7.1.40). Catalysed by pyruvate kinase: BZG35_15415.
Oxaloacetate <=> L-Aspartate. L-Aspartate + H2O + Oxygen <=> Oxaloacetate + Ammonia + Hydrogen peroxide (R00357, EC 1.4.3.16). Catalysed by L-aspartate oxidase: BZG35_15060.
Glyoxylate <=> Glycolate. Glycolate + NAD+ <=> Glyoxylate + NADH + H+ (R00717, EC 1.1.1.26). Catalysed by glyoxylate reductase: BZG35_02895.
2-Oxoglutarate <=> Succinyl-CoA. 2-Oxoglutarate + CoA + NAD+ <=> Succinyl-CoA + CO2 + NADH + H+ (R08549, EC 1.2.1.105). Catalysed by 2-oxoglutarate dehydrogenase E1 component: BZG35_02710; dihydrolipoyl dehydrogenase: BZG35_02435, BZG35_09885, BZG35_17475; 2-oxoglutarate dehydrogenase E2 component (dihydrolipoamide succinyltransferase): BZG35_02715.
D-Glutamate <=> D-Glutamine. D-Glutamine + H2O <=> D-Glutamate + Ammonia (R01579, EC 3.5.1.2). Catalysed by phosphoribosylformylglycinamidine synthase subunit PurQ / glutaminase: BZG35_13845.
Succinate semialdehyde <=> 2,4-Dihydroxyhept-2-enedioate. Succinate semialdehyde + Pyruvate <=> 2,4-Dihydroxyhept-2-enedioate (R01647, EC 4.1.2.52). Catalysed by 4-hydroxy-2-oxoheptanedioate aldolase: BZG35_10680.
2-Methylpropanoyl-CoA <=> 2-Methylprop-2-enoyl-CoA. 2-Methylpropanoyl-CoA + Acceptor <=> 2-Methylprop-2-enoyl-CoA + Reduced acceptor (R02661, EC 1.3.8.7). Catalysed by acyl-CoA dehydrogenase: BZG35_11065.
2-Methylprop-2-enoyl-CoA <=> (S)-3-Hydroxyisobutyryl-CoA. 2-Methylprop-2-enoyl-CoA + H2O <=> (S)-3-Hydroxyisobutyryl-CoA (R04224, EC 4.2.1.17). Catalysed by 3-hydroxyacyl-CoA dehydrogenase / enoyl-CoA hydratase / 3-hydroxybutyryl-CoA epimerase: BZG35_03065.
(S)-3-Hydroxyisobutyrate <=> (S)-Methylmalonate semialdehyde. (S)-3-Hydroxyisobutyrate + NAD+ <=> (S)-Methylmalonate semialdehyde + NADH + H+ (R05066, EC 1.1.1.31). Catalysed by 3-hydroxyisobutyrate dehydrogenase: BZG35_09355, BZG35_09415.
(S)-Methylmalonate semialdehyde <=> Propanoyl-CoA. (S)-Methylmalonate semialdehyde + CoA + NAD+ <=> Propanoyl-CoA + CO2 + NADH + H+ (R00935, EC 1.2.1.27). Catalysed by malonate-semialdehyde dehydrogenase (acetylating) / methylmalonate-semialdehyde dehydrogenase: BZG35_00165.
2-Methylpropanoyl-CoA <=> [Dihydrolipoyllysine-residue (2-methylpropanoyl)transferase] S-(2-methylpropanoyl)dihydrolipoyllysine. 2-Methylpropanoyl-CoA + Enzyme N6-(dihydrolipoyl)lysine <=> CoA + [Dihydrolipoyllysine-residue (2-methylpropanoyl)transferase] S-(2-methylpropanoyl)dihydrolipoyllysine (R02662, EC 2.3.1.168). Catalysed by 2-oxoisovalerate dehydrogenase E2 component (dihydrolipoyl transacylase): BZG35_17490.
Phenylpyruvate <=> 2-Hydroxyphenylacetate. Phenylpyruvate + Oxygen <=> 2-Hydroxyphenylacetate + CO2 (R01372, EC 1.13.11.27). Catalysed by 4-hydroxyphenylpyruvate dioxygenase: BZG35_17315.
D-Phenylalanine <=> Phenylpyruvate. D-Phenylalanine + 2-Oxoglutarate <=> Phenylpyruvate + D-Glutamate (R01582, EC 2.6.1.21). Catalysed by D-alanine transaminase: BZG35_10940.
2-Phenylacetamide <=> Phenylacetic acid. 2-Phenylacetamide + H2O <=> Phenylacetic acid + Ammonia (R02540, EC 3.5.1.4). Catalysed by amidase: BZG35_11980.
3-Fumarylpyruvate <=> Fumarate + Pyruvate. 3-Fumarylpyruvate + H2O <=> Fumarate + Pyruvate (R01085, EC 3.7.1.20). Catalysed by fumarylpyruvate hydrolase: BZG35_10440.
L-Phenylalanine <=> 2-Phenylacetamide. L-Phenylalanine + Oxygen <=> 2-Phenylacetamide + CO2 (R00698, EC 1.11.1.21). Catalysed by catalase-peroxidase: BZG35_03305.
L-Phenylalanine <=> L-Tyrosine. Tetrahydrobiopterin + L-Phenylalanine + Oxygen <=> Dihydrobiopterin + L-Tyrosine + H2O (R01795, EC 1.14.16.1). Catalysed by phenylalanine-4-hydroxylase: BZG35_13330.
Mandelonitrile <=> Prunasin. Prunasin + H2O <=> Mandelonitrile + D-Glucose (R02558, EC 3.2.1.21). Catalysed by beta-glucosidase: BZG35_05205, BZG35_07225, BZG35_07315, BZG35_09825, BZG35_15620.
Prunasin <=> Amygdalin. Prunasin + D-Glucose <=> Amygdalin + H2O (R02985, EC 3.2.1.21). Catalysed by beta-glucosidase: BZG35_05205, BZG35_07225, BZG35_07315, BZG35_09825, BZG35_15620.
Quercetin <=> Isoquercitrin. Isoquercitrin + H2O <=> Quercetin + beta-D-Glucose (R13065, EC 3.2.1.21). Catalysed by beta-glucosidase: BZG35_05205, BZG35_07225, BZG35_07315, BZG35_09825, BZG35_15620.
4-Coumaryl alcohol <=> p-Hydroxyphenyl lignin (R04007, EC 1.11.1.21). Catalysed by catalase-peroxidase: BZG35_03305.
Coniferyl alcohol <=> Guaiacyl lignin (R02596, EC 1.11.1.21). Catalysed by catalase-peroxidase: BZG35_03305.
Sinapyl alcohol <=> Syringyl lignin (R03919, EC 1.11.1.21). Catalysed by catalase-peroxidase: BZG35_03305.
Itaconate <=> Itaconyl-CoA. ATP + Itaconate + CoA <=> ADP + Orthophosphate + Itaconyl-CoA (R02404, EC 6.2.1.5). Catalysed by succinyl-CoA synthetase alpha subunit: BZG35_02705; succinyl-CoA synthetase beta subunit: BZG35_02685.
GTP <=> GMP. GTP + H2O <=> GMP + Diphosphate (R00426, EC 3.6.1.9). Catalysed by nucleoside triphosphate diphosphatase: BZG35_10915.
GTP <=> Guanosine 3'-diphosphate 5'-triphosphate. ATP + GTP <=> AMP + Guanosine 3'-diphosphate 5'-triphosphate (R00429, EC 2.7.6.5). Catalysed by GTP diphosphokinase / guanosine-3',5'-bis(diphosphate) 3'-diphosphatase: BZG35_11325.
Guanosine 3'-diphosphate 5'-triphosphate <=> Guanosine 3',5'-bis(diphosphate). Guanosine 3'-diphosphate 5'-triphosphate + H2O <=> Guanosine 3',5'-bis(diphosphate) + Orthophosphate (R03409, EC 3.6.1.11, 3.6.1.40). Catalysed by exopolyphosphatase / guanosine-5'-triphosphate,3'-diphosphate pyrophosphatase: BZG35_08800, BZG35_13340.
Guanosine 3',5'-bis(diphosphate) <=> GDP. Guanosine 3',5'-bis(diphosphate) + H2O <=> GDP + Diphosphate (R00336, EC 3.1.7.2). Catalysed by GTP diphosphokinase / guanosine-3',5'-bis(diphosphate) 3'-diphosphatase: BZG35_11325.
GDP <=> GTP. GTP + Pyruvate <=> GDP + Phosphoenolpyruvate (R00430, EC 2.7.1.40). Catalysed by pyruvate kinase: BZG35_15415.
Guanine <=> GMP. GMP + Diphosphate <=> Guanine + 5-Phospho-alpha-D-ribose 1-diphosphate (R01229, EC 2.4.2.8). Catalysed by hypoxanthine phosphoribosyltransferase: BZG35_03765.
Xanthine <=> Xanthosine 5'-phosphate. Xanthosine 5'-phosphate + Diphosphate <=> Xanthine + 5-Phospho-alpha-D-ribose 1-diphosphate (R02142, EC 2.4.2.8). Catalysed by hypoxanthine phosphoribosyltransferase: BZG35_03765.
Xanthosine 5'-phosphate <=> Xanthosine. Xanthosine 5'-phosphate + H2O <=> Xanthosine + Orthophosphate (R02719, EC 3.1.3.5). Catalysed by 5'/3'-nucleotidase: BZG35_11865.
dGTP <=> dGMP. dGTP + H2O <=> dGMP + Diphosphate (R01855, EC 3.6.1.-). Catalysed by XTP/dITP diphosphohydrolase: BZG35_01725.
dGTP <=> Deoxyguanosine. dGTP + H2O <=> Deoxyguanosine + Triphosphate (R01856, EC 3.1.5.1). Catalysed by dGTPase: BZG35_05290.
Deoxyguanosine <=> dGMP. dGMP + H2O <=> Deoxyguanosine + Orthophosphate (R01968, EC 3.1.3.5, 3.1.3.89). Catalysed by 5'/3'-nucleotidase: BZG35_11865; 5'-nucleotidase: BZG35_07375.
Dihydrofolate <=> Folate. Dihydrofolate + NAD+ <=> Folate + NADH + H+ (R02235, EC 1.5.1.3). Catalysed by dihydrofolate reductase: BZG35_11185.
Folate <=> Tetrahydrofolate. Tetrahydrofolate + 2 NAD+ <=> Folate + 2 NADH + 2 H+ (R00937, EC 1.5.1.3). Catalysed by dihydrofolate reductase: BZG35_11185.
Folinic acid <=> 5,10-Methenyltetrahydrofolate. ATP + Folinic acid + H+ <=> ADP + Orthophosphate + 5,10-Methenyltetrahydrofolate (R02301, EC 6.3.3.2). Catalysed by 5-formyltetrahydrofolate cyclo-ligase: BZG35_13895.
Tetrahydrofolate <=> 10-Formyltetrahydrofolate. L-Methionyl-tRNA + 10-Formyltetrahydrofolate <=> Tetrahydrofolate + N-Formylmethionyl-tRNA (R03940, EC 2.1.2.9). Catalysed by methionyl-tRNA formyltransferase: BZG35_15930.
Tetrahydrofolate <=> 5,10-Methenyltetrahydrofolate. 5'-Phosphoribosylglycinamide + 5,10-Methenyltetrahydrofolate + H2O <=> 5'-Phosphoribosyl-N-formylglycinamide + Tetrahydrofolate (R04326, EC 2.1.2.2). Catalysed by phosphoribosylglycinamide formyltransferase 1: BZG35_08785.
Folate <=> Tetrahydrofolate. Tetrahydrofolate + 2 NADP+ <=> Folate + 2 NADPH + 2 H+ (R00940, EC 1.5.1.3). Catalysed by dihydrofolate reductase: BZG35_11185.
Dihydrofolate <=> Folate. Dihydrofolate + NADP+ <=> Folate + NADPH + H+ (R02236, EC 1.5.1.3). Catalysed by dihydrofolate reductase: BZG35_11185.
Thiosulfate <=> Sulfite. Thiosulfate + Cyanide ion <=> Sulfite + Thiocyanate (R01931, EC 2.8.1.1). Catalysed by thiosulfate/3-mercaptopyruvate sulfurtransferase: BZG35_10225.
AMP <=> Adenine. AMP + H2O <=> Adenine + D-Ribose 5-phosphate (R00182, EC 3.2.2.4). Catalysed by AMP nucleosidase: BZG35_03260.
Adenosine <=> Adenine. Adenosine + Orthophosphate <=> Adenine + alpha-D-Ribose 1-phosphate (R01561, EC 2.4.2.1). Catalysed by purine-nucleoside/S-methyl-5'-thioadenosine phosphorylase / adenosine deaminase: BZG35_05860.
ATP <=> AMP. ATP + H2O <=> AMP + Diphosphate (R00087, EC 3.6.1.9). Catalysed by nucleoside triphosphate diphosphatase: BZG35_10915.
dATP <=> dADP. dATP + Pyruvate <=> dADP + Phosphoenolpyruvate (R01138, EC 2.7.1.40). Catalysed by pyruvate kinase: BZG35_15415.
dADP <=> dAMP. ATP + dAMP <=> ADP + dADP (R01547, EC 2.7.4.3). Catalysed by adenylate kinase: BZG35_06900.
dAMP <=> Deoxyadenosine. dAMP + H2O <=> Deoxyadenosine + Orthophosphate (R02088, EC 3.1.3.5, 3.1.3.89). Catalysed by 5'/3'-nucleotidase: BZG35_11865; 5'-nucleotidase: BZG35_07375.
Dimethyl sulfone <=> Methanesulfonic acid. Dimethyl sulfone + 2 Reduced FMN + 2 Oxygen <=> Methanesulfonic acid + Formaldehyde + 2 FMN + 2 H2O (R10203, EC 1.14.14.35). Catalysed by dimethylsulfone monooxygenase: BZG35_17360.
L-Methionine <=> L-Methionine S-oxide. L-Methionine + Thioredoxin disulfide + H2O <=> L-Methionine S-oxide + Thioredoxin (R02025, EC 1.8.4.14). Catalysed by L-methionine (R)-S-oxide reductase: BZG35_06250.
Cob(I)yrinate a,c diamide <=> Adenosyl cobyrinate a,c diamide. Cob(I)yrinate a,c diamide + ATP <=> Adenosyl cobyrinate a,c diamide + Triphosphate (R05220, EC 2.5.1.17). Catalysed by cob(I)alamin adenosyltransferase: BZG35_00170.
Phytyl diphosphate <=> Geranylgeranyl diphosphate. Geranylgeranyl diphosphate + 3 H+ + 3 NADPH <=> Phytyl diphosphate + 3 NADP+ (R02063, EC 1.3.1.83). Catalysed by geranylgeranyl diphosphate/geranylgeranyl-bacteriochlorophyllide a reductase: BZG35_15510.
Hypoxanthine <=> Adenine. Adenine + H2O <=> Hypoxanthine + Ammonia (R01244, EC 3.5.4.2). Catalysed by adenine deaminase: BZG35_13505.
IMP <=> Hypoxanthine. IMP + Diphosphate <=> Hypoxanthine + 5-Phospho-alpha-D-ribose 1-diphosphate (R01132, EC 2.4.2.8). Catalysed by hypoxanthine phosphoribosyltransferase: BZG35_03765.
all-trans-Neurosporene <=> Chloroxanthin. all-trans-Neurosporene + H2O <=> Chloroxanthin (R07532, EC 4.2.1.131). Catalysed by carotenoid 1,2-hydratase: BZG35_15475.
Chloroxanthin <=> 3,4-Dihydrospheroidene. Chloroxanthin + S-Adenosyl-L-methionine <=> 3,4-Dihydrospheroidene + S-Adenosyl-L-homocysteine (R07533, EC 2.1.1.210). Catalysed by demethylspheroidene O-methyltransferase: BZG35_15465.
Chloroxanthin <=> Demethylspheroidene (R07534, EC 1.3.99.27). Catalysed by 1-hydroxycarotenoid 3,4-desaturase: BZG35_15470.
Demethylspheroidene <=> Spheroidene. Demethylspheroidene + S-Adenosyl-L-methionine <=> Spheroidene + S-Adenosyl-L-homocysteine (R07535, EC 2.1.1.210). Catalysed by demethylspheroidene O-methyltransferase: BZG35_15465.
Spheroidene <=> Hydroxyspheroidene. Spheroidene + H2O <=> Hydroxyspheroidene (R07536, EC 4.2.1.131). Catalysed by carotenoid 1,2-hydratase: BZG35_15475.
Spheroidenone <=> Hydroxyspheroidenone. Spheroidenone + H2O <=> Hydroxyspheroidenone (R07539, EC 4.2.1.131). Catalysed by carotenoid 1,2-hydratase: BZG35_15475.
Dimethylallyl diphosphate <=> tRNA containing 6-isopentenyladenosine. Dimethylallyl diphosphate + tRNA adenine <=> Diphosphate + tRNA containing 6-isopentenyladenosine (R01122, EC 2.5.1.75). Catalysed by tRNA dimethylallyltransferase: BZG35_11220.
3-Methyl-2-oxobutanoic acid <=> [Dihydrolipoyllysine-residue (2-methylpropanoyl)transferase] S-(2-methylpropanoyl)dihydrolipoyllysine. 3-Methyl-2-oxobutanoic acid + Enzyme N6-(lipoyl)lysine <=> [Dihydrolipoyllysine-residue (2-methylpropanoyl)transferase] S-(2-methylpropanoyl)dihydrolipoyllysine + CO2 (R01701, EC 1.2.4.4). Catalysed by 2-oxoisovalerate dehydrogenase E1 component subunit alpha: BZG35_17500; 2-oxoisovalerate dehydrogenase E1 component subunit beta: BZG35_17495.
2-Oxobutanoate <=> 2-(alpha-Hydroxypropyl)thiamine diphosphate. 2-Oxobutanoate + Thiamin diphosphate <=> 2-(alpha-Hydroxypropyl)thiamine diphosphate + CO2 (R10996, EC 1.2.4.4). Catalysed by 2-oxoisovalerate dehydrogenase E1 component subunit alpha: BZG35_17500; 2-oxoisovalerate dehydrogenase E1 component subunit beta: BZG35_17495.
2-(alpha-Hydroxypropyl)thiamine diphosphate <=> Enzyme N6-(S-propyldihydrolipoyl)lysine. 2-(alpha-Hydroxypropyl)thiamine diphosphate + Enzyme N6-(lipoyl)lysine <=> Enzyme N6-(S-propyldihydrolipoyl)lysine + Thiamin diphosphate (R10997, EC 1.2.4.4). Catalysed by 2-oxoisovalerate dehydrogenase E1 component subunit alpha: BZG35_17500; 2-oxoisovalerate dehydrogenase E1 component subunit beta: BZG35_17495.
(S)-3-Methyl-2-oxopentanoic acid <=> [Dihydrolipoyllysine-residue (2-methylpropanoyl)transferase] S-(2-methylbutanoyl)dihydrolipoyllysine. (S)-3-Methyl-2-oxopentanoic acid + Enzyme N6-(lipoyl)lysine <=> [Dihydrolipoyllysine-residue (2-methylpropanoyl)transferase] S-(2-methylbutanoyl)dihydrolipoyllysine + CO2 (R04225, EC 1.2.4.4). Catalysed by 2-oxoisovalerate dehydrogenase E1 component subunit alpha: BZG35_17500; 2-oxoisovalerate dehydrogenase E1 component subunit beta: BZG35_17495.
(S)-2-Methylbutanoyl-CoA <=> [Dihydrolipoyllysine-residue (2-methylpropanoyl)transferase] S-(2-methylbutanoyl)dihydrolipoyllysine. (S)-2-Methylbutanoyl-CoA + Enzyme N6-(dihydrolipoyl)lysine <=> CoA + [Dihydrolipoyllysine-residue (2-methylpropanoyl)transferase] S-(2-methylbutanoyl)dihydrolipoyllysine (R03174, EC 2.3.1.168). Catalysed by 2-oxoisovalerate dehydrogenase E2 component (dihydrolipoyl transacylase): BZG35_17490.
D-Fructose <=> D-Fructose 6-phosphate. ATP + D-Fructose <=> ADP + D-Fructose 6-phosphate (R00760, EC 2.7.1.4). Catalysed by fructokinase: BZG35_05155.
D-Fructose 1-phosphate <=> Glycerone phosphate. D-Fructose 1-phosphate <=> Glycerone phosphate + D-Glyceraldehyde (R02568, EC 4.1.2.13). Catalysed by fructose-bisphosphate aldolase, class II: BZG35_13945.
D-Mannose <=> D-Mannose 6-phosphate. Protein N(pi)-phospho-L-histidine + D-Mannose <=> Protein histidine + D-Mannose 6-phosphate (R02630, EC 2.7.1.191). Catalysed by mannose PTS system EIIA component: BZG35_00330.
alpha-D-Glucose <=> beta-D-Glucose (R01602, EC 5.1.3.3). Catalysed by aldose 1-epimerase: BZG35_05220, BZG35_07255, BZG35_12350.
beta-D-Glucose <=> beta-D-Glucose 6-phosphate. ATP + beta-D-Glucose <=> ADP + beta-D-Glucose 6-phosphate (R01600, EC 2.7.1.2). Catalysed by glucokinase: BZG35_14750.
alpha-D-Glucose <=> Dextrin. Dextrin + H2O <=> D-Glucose + Dextrin (R01791, EC 3.2.1.3). Catalysed by glucoamylase: BZG35_05475.
CTP <=> CMP. CTP + H2O <=> CMP + Diphosphate (R00515, EC 3.6.1.9, 3.6.1.-). Catalysed by nucleoside triphosphate diphosphatase: BZG35_10915; nucleoside triphosphate pyrophosphatase: BZG35_01425, BZG35_12145.
